EMBL GEMs Streptococcus mitis B6: Transport, Inner Membrane
Organism: Streptococcus mitis B6
39 reactions and 15 genes.
The model file names no subsystems; reactions are grouped by the subsystem or pathway that their identifiers have in BiGG, VMH, KEGG or MetaCyc, so a group may be only a fragment of its pathway.

reaction | equation | compartment | EC | gene rule | PMID
2-Acyl-sn-glycero-3-phosphatidate (n-C12:0) transporter via facilitated diffusion (periplasm) | 2-dodecanoyl-sn-glycerol 3-phosphate [periplasm] => 2-dodecanoyl-sn-glycerol 3-phosphate [cytosol] | several | - | - | -
2-Acyl-sn-glycero-3-phosphatidate (n-C14:0) transporter via facilitated diffusion (periplasm) | 2-tetradecanoyl-sn-glycerol 3-phosphate [periplasm] => 2-tetradecanoyl-sn-glycerol 3-phosphate [cytosol] | several | - | - | -
2-Acyl-sn-glycero-3-phosphatidate (n-C16:0) transporter via facilitated diffusion (periplasm) | 2-hexadecanoyl-sn-glycerol 3-phosphate [periplasm] => 2-hexadecanoyl-sn-glycerol 3-phosphate [cytosol] | several | - | - | -
2-Acyl-sn-glycero-3-phosphatidate (n-C18:0) transporter via facilitated diffusion (periplasm) | 2-octadecanoyl-sn-glycerol 3-phosphate [periplasm] => 2-octadecanoyl-sn-glycerol 3-phosphate [cytosol] | several | - | - | -
2-Acyl-sn-glycero-3-phosphatidate (n-C18:1) transporter via facilitated diffusion (periplasm) | 2-octadec-11-enoyl-sn-glycerol 3-phosphate [periplasm] => 2-octadec-11-enoyl-sn-glycerol 3-phosphate [cytosol] | several | - | - | -
2-Acyl-sn-glycero-3-phosphoethanolamine (n-C12:0) transporter via facilitated diffusion (periplasm) | 2-Acyl-sn-glycero-3-phosphoethanolamine (n-C12:0) [periplasm] => 2-Acyl-sn-glycero-3-phosphoethanolamine (n-C12:0) [cytosol] | several | - | - | -
2-Acyl-sn-glycero-3-phosphoethanolamine (n-C14:0) transporter via facilitated diffusion (periplasm) | 2-Acyl-sn-glycero-3-phosphoethanolamine (n-C14:0) [periplasm] => 2-Acyl-sn-glycero-3-phosphoethanolamine (n-C14:0) [cytosol] | several | - | - | -
2-Acyl-sn-glycero-3-phosphoethanolamine (n-C14:1) transporter via facilitated diffusion (periplasm) | 2-Acyl-sn-glycero-3-phosphoethanolamine (n-C14:1) [periplasm] => 2-Acyl-sn-glycero-3-phosphoethanolamine (n-C14:1) [cytosol] | several | - | - | -
2-Acyl-sn-glycero-3-phosphoethanolamine (n-C16:0) transporter via facilitated diffusion (periplasm) | 2-Acyl-sn-glycero-3-phosphoethanolamine (n-C16:0) [periplasm] => 2-Acyl-sn-glycero-3-phosphoethanolamine (n-C16:0) [cytosol] | several | - | - | -
2-Acyl-sn-glycero-3-phosphoethanolamine (n-C18:0) transporter via facilitated diffusion (periplasm) | 2-Acyl-sn-glycero-3-phosphoethanolamine (n-C18:0) [periplasm] => 2-Acyl-sn-glycero-3-phosphoethanolamine (n-C18:0) [cytosol] | several | - | - | -
2-Acyl-sn-glycero-3-phosphoethanolamine (n-C18:1) transporter via facilitated diffusion (periplasm) | 2-Acyl-sn-glycero-3-phosphoethanolamine (n-C18:1) [periplasm] => 2-Acyl-sn-glycero-3-phosphoethanolamine (n-C18:1) [cytosol] | several | - | - | -
4 hydroxyphenylacetate transport in via proton symport periplasm | H+ [periplasm] + 4-Hydroxyphenylacetate [periplasm] => H+ [cytosol] + 4-Hydroxyphenylacetate [cytosol] | several | - | YP_003446451.1 | -
4-hydroxy-L-threonine transport | H+ [periplasm] + 4-Hydroxy-L-threonine [periplasm] <=> 4-Hydroxy-L-threonine [cytosol] + H+ [cytosol] | several | - | - | -
Adenine transport via proton symport (reversible) (periplasm) | Adenine [periplasm] + H+ [periplasm] <=> Adenine [cytosol] + H+ [cytosol] | several | - | YP_003445417.1 | -
L-ascorbate transport via PEP:Pyr PTS (periplasm) | Phosphoenolpyruvate [cytosol] + L-Ascorbate [periplasm] => L-ascorbate-6-phosphate [cytosol] + Pyruvate [cytosol] | several | - | - | -
Calcium transport via ABC system (periplasm) | ATP [cytosol] + H2O [cytosol] + Calcium [periplasm] => ADP [cytosol] + Calcium [cytosol] + H+ [cytosol] + Phosphate [cytosol] | several | 3.6.3.8 | YP_003445780.1 | -
L-carnitine outward transport (H+ antiport) | L-Carnitine [periplasm] + H+ [periplasm] <=> L-Carnitine [cytosol] + H+ [cytosol] | several | - | - | -
L-cysteine uptake via ABC system (periplasm) | ATP [cytosol] + H2O [cytosol] + L-Cysteine [periplasm] => ADP [cytosol] + L-Cysteine [cytosol] + H+ [cytosol] + Phosphate [cytosol] | several | 3.6.3.21 | YP_003446405.1 and YP_003446483.1 and YP_003446484.1 | -
H2O transport via diffusion (periplasm) | H2O [periplasm] <=> H2O [cytosol] | several | - | YP_003445685.1 (can also be spontaneous) | -
Ammonium transport out via K+ antiport (periplasm) | Potassium [cytosol] + Ammonium [periplasm] => Ammonium [cytosol] + Potassium [periplasm] | several | - | YP_003445800.1 | -
Phosphatidate transport via ABC system (n-C12:0, periplasm) | ATP [cytosol] + H2O [cytosol] + 1,2-didodecanoyl-sn-glycerol 3-phosphate [cytosol] => ADP [cytosol] + H+ [cytosol] + Phosphate [cytosol] + 1,2-didodecanoyl-sn-glycerol 3-phosphate [periplasm] | several | - | YP_003445654.1 or YP_003446934.1 | -
Phosphatidate transport via ABC system (n-C14:0, periplasm) | ATP [cytosol] + H2O [cytosol] + 1,2-ditetradecanoyl-sn-glycerol 3-phosphate [cytosol] => ADP [cytosol] + H+ [cytosol] + Phosphate [cytosol] + 1,2-ditetradecanoyl-sn-glycerol 3-phosphate [periplasm] | several | - | YP_003445654.1 or YP_003446934.1 | -
Phosphatidate transport via ABC system (n-C16:0, periplasm) | ATP [cytosol] + H2O [cytosol] + 1,2-dihexadecanoyl-sn-glycerol 3-phosphate [cytosol] => ADP [cytosol] + H+ [cytosol] + Phosphate [cytosol] + 1,2-dihexadecanoyl-sn-glycerol 3-phosphate [periplasm] | several | - | YP_003445654.1 or YP_003446934.1 | -
Phosphatidate transport via ABC system (n-C18:0, periplasm) | ATP [cytosol] + H2O [cytosol] + 1,2-dioctadecanoyl-sn-glycerol 3-phosphate [cytosol] => ADP [cytosol] + H+ [cytosol] + Phosphate [cytosol] + 1,2-dioctadecanoyl-sn-glycerol 3-phosphate [periplasm] | several | - | YP_003445654.1 or YP_003446934.1 | -
Phosphatidate transport via ABC system (n-C18:1, periplasm) | ATP [cytosol] + H2O [cytosol] + 1,2-dioctadec-11-enoyl-sn-glycerol 3-phosphate [cytosol] => ADP [cytosol] + H+ [cytosol] + Phosphate [cytosol] + 1,2-dioctadec-11-enoyl-sn-glycerol 3-phosphate [periplasm] | several | - | YP_003445654.1 or YP_003446934.1 | -
Phosphatidylethanolamine transport via ABC system (n-C12:0, periplasm) | ATP [cytosol] + H2O [cytosol] + Phosphatidylethanolamine (didodecanoyl, n-C12:0) [cytosol] => ADP [cytosol] + H+ [cytosol] + Phosphate [cytosol] + Phosphatidylethanolamine (didodecanoyl, n-C12:0) [periplasm] | several | - | YP_003445323.1 or YP_003445654.1 or YP_003446934.1 | -
Phosphatidylethanolamine transport via ABC system (n-C14:0, periplasm) | ATP [cytosol] + H2O [cytosol] + Phosphatidylethanolamine (ditetradecanoyl, n-C14:0) [cytosol] => ADP [cytosol] + H+ [cytosol] + Phosphate [cytosol] + Phosphatidylethanolamine (ditetradecanoyl, n-C14:0) [periplasm] | several | - | YP_003445654.1 or YP_003446934.1 | -
Phosphatidylethanolamine transport via ABC system (n-C14:1, periplasm) | ATP [cytosol] + H2O [cytosol] + Phosphatidylethanolamine (ditetradec-7-enoyl, n-C14:1) [cytosol] => ADP [cytosol] + H+ [cytosol] + Phosphate [cytosol] + Phosphatidylethanolamine (ditetradec-7-enoyl, n-C14:1) [periplasm] | several | - | YP_003445654.1 or YP_003446934.1 | -
Phosphatidylethanolamine transport via ABC system (n-C16:0, periplasm) | ATP [cytosol] + H2O [cytosol] + Phosphatidylethanolamine (dihexadecanoyl, n-C16:0) [cytosol] => ADP [cytosol] + H+ [cytosol] + Phosphate [cytosol] + Phosphatidylethanolamine (dihexadecanoyl, n-C16:0) [periplasm] | several | - | YP_003445323.1 or YP_003445654.1 or YP_003446934.1 | -
Phosphatidylethanolamine transport via ABC system (n-C18:0, periplasm) | ATP [cytosol] + H2O [cytosol] + Phosphatidylethanolamine (dioctadecanoyl, n-C18:0) [cytosol] => ADP [cytosol] + H+ [cytosol] + Phosphate [cytosol] + Phosphatidylethanolamine (dioctadecanoyl, n-C18:0) [periplasm] | several | - | YP_003445323.1 or YP_003445654.1 or YP_003446934.1 | -
Phosphatidylethanolamine transport via ABC system (n-C18:1, periplasm) | ATP [cytosol] + H2O [cytosol] + Phosphatidylethanolamine (dioctadec-11-enoyl, n-C18:1) [cytosol] => ADP [cytosol] + H+ [cytosol] + Phosphate [cytosol] + Phosphatidylethanolamine (dioctadec-11-enoyl, n-C18:1) [periplasm] | several | - | YP_003445323.1 or YP_003445654.1 or YP_003446934.1 | -
L-serine reversible transport via proton symport (periplasm) | H+ [periplasm] + L-Serine [periplasm] <=> H+ [cytosol] + L-Serine [cytosol] | several | - | - | -
L-serine via sodium symport (periplasm) | Sodium [periplasm] + L-Serine [periplasm] => Sodium [cytosol] + L-Serine [cytosol] | several | - | YP_003446745.1 | -
Sucrose transport via PEP:Pyr  (periplasm) | Phosphoenolpyruvate [cytosol] + Sucrose [periplasm] => Pyruvate [cytosol] + Sucrose 6-phosphate [cytosol] | several | - | YP_003446717.1 | -
L-threonine  via sodium symport (periplasm) | Sodium [periplasm] + L-Threonine [periplasm] => Sodium [cytosol] + L-Threonine [cytosol] | several | - | YP_003446745.1 | -
D-arabinose transport via ABC system (periplasm) | ATP [cytosol] + H2O [cytosol] + D Arabinose [periplasm] => ADP [cytosol] + H+ [cytosol] + Phosphate [cytosol] + D Arabinose [cytosol] | several | - | - | -
D-arabinose transport via proton antiport (periplasm) | H+ [periplasm] + D Arabinose [cytosol] => H+ [cytosol] + D Arabinose [periplasm] | several | - | YP_003446719.1 | -
Glutathione export via ABC system (cytoplasm to periplasm) | ATP [cytosol] + Reduced glutathione [cytosol] + H2O [cytosol] => ADP [cytosol] + H+ [cytosol] + Phosphate [cytosol] + Reduced glutathione [periplasm] | several | - | YP_003445655.1 | -
Reduced glutathione via ABC system (periplasm) | ATP [cytosol] + H2O [cytosol] + Reduced glutathione [periplasm] => ADP [cytosol] + Reduced glutathione [cytosol] + H+ [cytosol] + Phosphate [cytosol] | several | - | - | -

Genes: YP_003446451.1, YP_003445417.1, YP_003445780.1, YP_003446405.1, YP_003446483.1, YP_003446484.1, YP_003446719.1, YP_003445655.1, YP_003445685.1, YP_003445800.1, YP_003445654.1, YP_003446934.1, YP_003445323.1, YP_003446745.1, YP_003446717.1